Pathway: Two-component system - Cyanobacterium endosymbiont of Epithemia turgida
KEGG pathway ceo02020
Organism: Cyanobacterium endosymbiont of Epithemia turgida (Prokaryotes > Bacteria > Cyanobacteriota > unclassified Cyanobacteria)
Derived from the reference map by orthology, which does not show that the pathway is active here.
Class: Environmental Information Processing > Signal transduction

## Interactions and regulation (reference wiring, genes placed by orthology)
- Orthophosphate is linked to ETSB_1834 [phoR] (relation type not given).
- ETSB_1834 [phoR] activates ETSB_1833 [phoB] by phosphorylation.
- nblS activates ETSB_1263 [nblR] by phosphorylation.
- sasA activates rpaA by phosphorylation.
- Hydrogen is linked to the complex of hupS + hupL (relation type not given).

## Genes
- ETSB_1834: two-component sensor histidine kinase [K07636; EC 2.7.13.3]
- ETSB_1833: two-component response regulator [K07657]
- ETSB_1046: putative phosphate transporter phosphate binding protein [K02040]
- pstS (ETSB_0554): phosphate ABC transporter substrate-binding protein [K02040]
- ETSB_1763: putative cytochrome oxidase assembly [K02259; EC 1.17.99.9]
- nblS (ETSB_1679): two-component sensor histidine kinase [K07769; EC 2.7.13.3]
- ETSB_1263: two component transcriptional regulator [K11332]
- sasA (ETSB_1544): adaptive-response sensory kinase [K08479; EC 2.7.13.3]
- rpaA (ETSB_0620): two-component response regulator [K10697]
- rpaB (ETSB_0564): two-component response regulator [K11329]
- ETSB_1170: peptidase M15D vanX D-ala-D-ala dipeptidase [K08641; EC 3.4.13.22]
- ETSB_0314: carboxypeptidase [K07260; EC 3.4.17.14]
- ETSB_0315: malic oxidoreductase [K00027; EC 1.1.1.38]
- desA (ETSB_0346): fatty acid desaturase [K10255; EC 1.14.19.23, 1.14.19.45]
- glnB (ETSB_1068): nitrogen regulatory protein P-II [K04751]
- glnA (ETSB_1658): glutamine synthetase [K01915; EC 6.3.1.2]
- hupS (ETSB_1139): [NiFe] uptake hydrogenase small subunit [K23548; EC 1.12.99.6]
- hupL (ETSB_1138): [NiFe] uptake hydrogenase large subunit [K23549; EC 1.12.99.6]
- ETSB_0347: transcriptional regulator [K10914]
- ETSB_1327: two-component hybrid sensor and regulator [K11356; EC 2.7.13.3]
- ETSB_0834: low molecular weight phosphotyrosine protein phosphatase [K25307; EC 3.1.3.48]
- wecB (ETSB_0274): UDP-N-acetylglucosamine 2-epimerase [K01791; EC 5.1.3.14]
